Peptoniphilus_6 (cgj-tang/MAMBO_MCMC_run): Reactions with no subsystem (part 1 of 2)
Organism: an organism or community that the file does not name
290 reactions and 177 genes.

reaction | equation | compartment | EC | gene rule | PMID
Lysophospholipase L2 (2-acylglycerophosphoglycerol, n-C18:1) | H2O + 2-Acyl-sn-glycero-3-phosphoglycerol octadec-11-enoyl <=> H+ + Glycerophosphoglycerol + octadecenoate | cytosol_0 | 3.1.1.5 | kb|g.3379.peg.81 | -
Lysophospholipase L1 (2-acylglycerophosphoglycerol, n-C16:1) (periplasm) | H2O + 1-Acyl-sn-glycero-3-phosphoglycerol hexadec-9-enoyl <=> H+ + Glycerophosphoglycerol + hexadecenoate | cytosol_0 | 3.1.1.5 | kb|g.3379.peg.81 | -
Lysophospholipase L1 (2-acylglycerophosphoglycerol, n-C18:1) (periplasm) | H2O + 1-Acyl-sn-glycero-3-phosphoglycerol octadec-11-enoyl <=> H+ + Glycerophosphoglycerol + octadecenoate | cytosol_0 | 3.1.1.5 | kb|g.3379.peg.81 | -
Lysophospholipase L1 (2-acylglycerophosphoglycerol, n-C14:1) (periplasm) | H2O + 1-Acyl-sn-glycero-3-phosphoglycerol tetradec-7-enoyl <=> H+ + Glycerophosphoglycerol + tetradecenoate | cytosol_0 | 3.1.1.5 | kb|g.3379.peg.81 | -
Lysophospholipase L1 (2-acylglycerophosphoglycerol, n-C18:0) (periplasm) | H2O + 1-Acyl-sn-glycero-3-phosphoglycerol octadecanoyl <=> H+ + ocdca + Glycerophosphoglycerol | cytosol_0 | 3.1.1.5 | kb|g.3379.peg.81 | -
Lysophospholipase L2 (2-acylglycerophosphotidate, n-C18:0) | H2O + 2-octadecanoyl-sn-glycerol 3-phosphate <=> H+ + Glycerol-3-phosphate + ocdca | cytosol_0 | 3.1.1.5 | kb|g.3379.peg.81 | -
Lysophospholipase L1 (2-acylglycerophosphotidate, n-C16:1) (periplasm) | H2O + 1-hexadec-9-enoyl-sn-glycerol 3-phosphate <=> H+ + Glycerol-3-phosphate + hexadecenoate | cytosol_0 | 3.1.1.5 | kb|g.3379.peg.81 | -
Lysophospholipase L2 (2-acylglycerophosphotidate, n-C18:1) | H2O + 2-octadec-11-enoyl-sn-glycerol 3-phosphate <=> H+ + Glycerol-3-phosphate + octadecenoate | cytosol_0 | 3.1.1.5 | kb|g.3379.peg.81 | -
anteisoheptadecanoyl-glycerol-3-phosphate O-acyltransferase | Glycerol-3-phosphate + fa12coa => CoA + 1-anteisoheptadecanoyl-sn-glycerol 3-phosphate | cytosol_0 | 2.3.1.15 | (kb|g.3379.peg.692) and (kb|g.3379.peg.856) | -
anteisoheptadecanoyl-1-acylglycerol-3-phosphate O-acyltransferase | fa12coa + 1-anteisoheptadecanoyl-sn-glycerol 3-phosphate => CoA + 1,2-dianteisoheptadecanoyl-sn-glycerol 3-phosphate | cytosol_0 | 2.3.1.51 | unknown gene | -
anteisoheptadecanoyl-phosphatidate cytidylyltransferase | CTP + 1,2-dianteisoheptadecanoyl-sn-glycerol 3-phosphate <=> PPi + CDP-1,2-dianteisoheptadecanoylglycerol | cytosol_0 | 2.7.7.41 | kb|g.3379.peg.2 | -
anteisoheptadecanoyl-CDPdiacylglycerol-serine O-phosphatidyltransferase | L-Serine + CDP-1,2-dianteisoheptadecanoylglycerol => CMP + H+ + Dianteisoheptadecanoylphosphatidylserine | cytosol_0 | 2.7.8.8 | unknown gene | -
anteisoheptadecanoyl-phosphatidylserine decarboxylase | 2 H+ + Dianteisoheptadecanoylphosphatidylserine => CO2 + Dianteisoheptadecanoylphosphatidylethanolamine | cytosol_0 | 4.1.1.65 | unknown gene | -
GramPositiveBiomass auto biomass | 37.16 H2O + 41.2914 ATP + 0.00793966 NAD + 0.00793966 NADP + 0.00793966 CoA + 0.00793966 FAD + 0.00793966 Pyridoxal phosphate + 0.00793966 S-Adenosyl-L-methionine + 0.261005 L-Glutamate + 0.00793966 Heme + 0.00793966 Mn2+ + 0.409331 Glycine + 0.00793966 Zn2+ + 0.267561 L-Alanine + 0.0424026 GTP + 0.323695 L-Lysine + 0.148326 L-Aspartate + 0.00793966 GSH + 0.00793966 Sulfate + 0.193398 L-Arginine + 0.0261242 CTP + 0.261005 L-Glutamine + 0.216753 L-Serine + 0.00793966 TPP + 0.00793966 Cu2+ + 0.113498 L-Methionine + 0.0282247 UTP + 0.00793966 Ca2+ + 0.0544956 L-Tryptophan + 0.176189 L-Phenylalanine + 0.11104 L-Tyrosine + 0.056954 L-Cysteine + 0.00793966 Tetrahydrofolate + 0.00793966 Cl- + 0.34746 L-Leucine + 0.0187272 dATP + 0.00793966 Putrescine + 0.0819482 L-Histidine + 0.161028 L-Proline + 0.148326 L-Asparagine + 0.00793966 Co2+ + 0.307716 L-Valine + 0.186842 L-Threonine + 0.00793966 Calomide + 0.00793966 10-Formyltetrahydrofolate + 0.00793966 K+ + 0.00793966 Riboflavin + 0.00815168 dGTP + 0.00793966 Mg + 0.00793966 Spermidine + 0.270429 L-Isoleucine + 0.00793966 5-Methyltetrahydrofolate + 0.00815168 dCTP + 0.0187272 TTP + 0.00793966 Siroheme + 0.00180606 Bactoprenyl diphosphate + 0.00793966 Fe2+ + 0.00793966 fe3 + 0.00180606 tcam + 0.00793966 ACP + 0.00793966 2-Demethylmenaquinone 8 + 0.00793966 Menaquinone 8 + 0.00858713 phosphatidylethanolamine dioctadecanoyl + 0.00858713 Phosphatidylglycerol dioctadecanoyl + 0.00793966 Ubiquinone-8 + 0.00180606 Peptidoglycan polymer (n subunits) + 0.00180606 glycerol teichoic acid (n=45), linked, unsubstituted + 0.00180606 glycerol teichoic acid (n=45), linked, D-ala substituted + 0.00180606 glycerol teichoic acid (n=45), linked, glucose substituted + 0.00858713 Diisoheptadecanoylphosphatidylethanolamine + 0.00858713 Dianteisoheptadecanoylphosphatidylethanolamine + 0.00858713 Diisoheptadecanoylphosphatidylglycerol + 0.00858713 Dianteisoheptadecanoylphosphatidylglycerol + 0.00180606 Stearoyllipoteichoic acid (n=24), linked, unsubstituted + 0.00180606 Isoheptadecanoyllipoteichoic acid (n=24), linked, unsubstituted + 0.00180606 Anteisoheptadecanoyllipoteichoic acid (n=24), linked, unsubstituted + 0.00180606 Stearoyllipoteichoic acid (n=24), linked, glucose substituted + 0.00180606 Isoheptadecanoyllipoteichoic acid (n=24), linked, glucose substituted + 0.00180606 Anteisoheptadecanoyllipoteichoic acid (n=24), linked, glucose substituted + 0.00180606 Stearoyllipoteichoic acid (n=24), linked, N-acetyl-D-glucosamine + 0.00180606 Isoheptadecanoyllipoteichoic acid (n=24), linked, N-acetyl-D-glucosamine + 0.00180606 Anteisoheptadecanoyllipoteichoic acid (n=24), linked, N-acetyl-D-glucosamine + 0.00180606 Stearoyllipoteichoic acid (n=24), linked, D-alanine substituted + 0.00180606 Isoheptadecanoyllipoteichoic acid (n=24), linked, D-alanine substituted + 0.00180606 Anteisoheptadecanoyllipoteichoic acid (n=24), linked, D-alanine substituted + 0.00858713 Stearoylcardiolipin (B. subtilis) + 0.00858713 Isoheptadecanoylcardiolipin (B. subtilis) + 0.00858713 Anteisoheptadecanoylcardiolipin (B. subtilis) + Protein biosynthesis + DNA replication + RNA transcription => 41.257 ADP + 41.2491 Phosphate + 0.184904 PPi + 41.257 H+ + 0.00793966 Dimethylbenzimidazole + 0.00793966 Cobinamide + Biomass + 0.00793966 apo-ACP + 0.00722423 Peptidoglycan polymer (n-1 subunits) | cytosol_0 | - | - | -
Peptidoglycan subunit synthesis | Undecaprenyl-diphospho-N-acetylmuramoyl--N-acetylglucosamine-L-ala-D-glu-meso-2-6-diaminopimeloyl-D-ala-D-ala + Peptidoglycan polymer (n-1 subunits) <=> Bactoprenyl diphosphate + Peptidoglycan polymer (n subunits) | cytosol_0 | - | (kb|g.3379.peg.457) or (kb|g.3379.peg.53) | -
Teichoic acid (glucose substituted) export | Prenol-45n teichoic acid-glucose substituted + Peptidoglycan polymer (n-1 subunits) => Undecaprenylphosphate + glycerol teichoic acid (n=45), linked, glucose substituted | cytosol_0 | 3.6.3.40 | unknown gene | -
Teichoic acid (unsubstituted) export | Prenol-45n teichoic acid + Peptidoglycan polymer (n-1 subunits) => Undecaprenylphosphate + glycerol teichoic acid (n=45), linked, unsubstituted | cytosol_0 | 3.6.3.40 | unknown gene | -
Teichoic acid (D-alanine substituted) export | Prenol-45n teichoic acid-alanine substituted + Peptidoglycan polymer (n-1 subunits) => Undecaprenylphosphate + glycerol teichoic acid (n=45), linked, D-ala substituted | cytosol_0 | 3.6.3.40 | unknown gene | -
anteisoheptadecanoyl-CDPdiacylglycerol:sn-glycerol-3-phosphate 3-phosphatidyltransferase | Glycerol-3-phosphate + CDP-1,2-dianteisoheptadecanoylglycerol => CMP + Dianteisoheptadecanoylphosphatidylglycerophosphate | cytosol_0 | 2.7.8.5 | unknown gene | -
anteisoheptadecanoyl-Phosphatidylglycerophosphate phosphohydrolase | H2O + Dianteisoheptadecanoylphosphatidylglycerophosphate => Phosphate + H+ + Dianteisoheptadecanoylphosphatidylglycerol | cytosol_0 | 3.1.3.27 | kb|g.3379.peg.1534 | -
anteisoheptadecanoyl-cardiolipin synthase | 2 Dianteisoheptadecanoylphosphatidylglycerol <=> Glycerol + Anteisoheptadecanoylcardiolipin (B. subtilis) | cytosol_0 | - | (kb|g.3379.peg.1353) or (kb|g.3379.peg.1204) | -
isopentadecanoyl-cardiolipin synthase | 2 Diisopentadecanoylphosphatidylglycerol <=> Glycerol + Isopentadecanoylcardiolipin (B. subtilis) | cytosol_0 | - | (kb|g.3379.peg.1353) or (kb|g.3379.peg.1204) | -
palmitoyl-cardiolipin synthase | 2 Phosphatidylglycerol dihexadecanoyl <=> Glycerol + Palmitoylcardiolipin (B. subtilis) | cytosol_0 | - | (kb|g.3379.peg.1353) or (kb|g.3379.peg.1204) | -
isoheptadecanoyl-cardiolipin synthase | 2 Diisoheptadecanoylphosphatidylglycerol <=> Glycerol + Isoheptadecanoylcardiolipin (B. subtilis) | cytosol_0 | - | (kb|g.3379.peg.1353) or (kb|g.3379.peg.1204) | -
anteisopentadecanoyl-cardiolipin synthase | 2 Dianteisopentadecanoylphosphatidylglycerol <=> Glycerol + Anteisopentadecanoylcardiolipin (B. subtilis) | cytosol_0 | - | (kb|g.3379.peg.1353) or (kb|g.3379.peg.1204) | -
myristoyl-cardiolipin synthase | 2 Phosphatidylglycerol ditetradecanoyl <=> Glycerol + Myristoylcardiolipin (B. subtilis) | cytosol_0 | - | (kb|g.3379.peg.1353) or (kb|g.3379.peg.1204) | -
isohexadecanoyl-cardiolipin synthase | 2 Diisohexadecanoylphosphatidylglycerol <=> Glycerol + Isohexadecanoylcardiolipin (B. subtilis) | cytosol_0 | - | (kb|g.3379.peg.1353) or (kb|g.3379.peg.1204) | -
isotetradecanoyl-cardiolipin synthase | 2 Diisotetradecanoylphosphatidylglycerol <=> Glycerol + Isotetradecanoylcardiolipin (B. subtilis) | cytosol_0 | - | (kb|g.3379.peg.1353) or (kb|g.3379.peg.1204) | -
stearoyl-cardiolipin synthase | 2 Phosphatidylglycerol dioctadecanoyl <=> Glycerol + Stearoylcardiolipin (B. subtilis) | cytosol_0 | - | (kb|g.3379.peg.1353) or (kb|g.3379.peg.1204) | -
anteisoheptadecanoyl-Diacylglycerol kinase | ATP + 1,2-Dianteisoheptadecanoyl-sn-glycerol <=> ADP + 1,2-dianteisoheptadecanoyl-sn-glycerol 3-phosphate | cytosol_0 | 2.7.1.107 | kb|g.3379.peg.1192 | -
myristoyl-glycerol-3-phosphate O-acyltransferase | Glycerol-3-phosphate + Myristoyl-CoA => CoA + 1-tetradecanoyl-sn-glycerol 3-phosphate | cytosol_0 | 2.3.1.15 | (kb|g.3379.peg.692) and (kb|g.3379.peg.856) | -
Lysophospholipase L1 (2-acylglycerophosphotidate, n-C14:0) (periplasm) | H2O + 1-tetradecanoyl-sn-glycerol 3-phosphate <=> H+ + Glycerol-3-phosphate + Myristic acid | cytosol_0 | 3.1.1.5 | kb|g.3379.peg.81 | -
glycerol-3-phosphate acyltransferase (C16:0) | Glycerol-3-phosphate + Palmitoyl-ACP => ACP + 1-hexadecanoyl-sn-glycerol 3-phosphate | cytosol_0 | 2.3.1.15 | (kb|g.3379.peg.692) and (kb|g.3379.peg.856) | -
2-methylpropionyl-CoA:[acyl-carrier-protein] transferase | Isobutyryl-CoA + ACP <=> CoA + isobutyryl-ACP | cytosol_0 | 2.3.1.0 | kb|g.3379.peg.448 | -
2-methylpropionyl-ACP:malonyl-[acyl-carrier-protein] C-acyltransferase (decarboxylating) | H+ + Malonyl-acyl-carrierprotein- + isobutyryl-ACP => CO2 + ACP + 4-methyl-3-oxo-pentanoyl-ACP | cytosol_0 | 2.3.1.0 | (kb|g.3379.peg.775) and (kb|g.3379.peg.176) | -
13-methyl-tetra-decanoyl-ACP:[acyl-carrier-protein] transferase | CoA + 13-methyl-tetra-decanoyl-ACP <=> fa3coa + ACP | cytosol_0 | 2.3.1.0 | kb|g.3379.peg.448 | -
isopentadecanoyl-glycerol-3-phosphate O-acyltransferase | Glycerol-3-phosphate + fa3coa => CoA + 1-isopentadecanoyl-sn-glycerol 3-phosphate | cytosol_0 | 2.3.1.15 | (kb|g.3379.peg.692) and (kb|g.3379.peg.856) | -
14-methyl-hexa-decanoyl-ACP:[acyl-carrier-protein] transferase | CoA + 14-methyl-hexa-decanoyl-ACP <=> fa12coa + ACP | cytosol_0 | 2.3.1.0 | kb|g.3379.peg.448 | -
stearyl-ACP:[acyl-carrier-protein] transferase | CoA + Octodecanoyl-ACP <=> strcoa + ACP | cytosol_0 | 2.3.1.3 | kb|g.3379.peg.448 | -
3-methylbutanoyl-CoA:[acyl-carrier-protein] transferase | Isovaleryl-CoA + ACP <=> CoA + isovaleryl-ACP | cytosol_0 | 2.3.1.0 | kb|g.3379.peg.448 | -
3-methylbutanoyl-ACP:malonyl-[acyl-carrier-protein] C-acyltransferase (decarboxylating) | H+ + Malonyl-acyl-carrierprotein- + isovaleryl-ACP => CO2 + ACP + 5-methyl-3-oxo-hexanoyl-ACP | cytosol_0 | 2.3.1.0 | (kb|g.3379.peg.775) and (kb|g.3379.peg.176) | -
14-methyl-pentadecanoyl-ACP:[acyl-carrier-protein] transferase | CoA + 14-methyl-pentadecanoyl-ACP <=> fa6coa + ACP | cytosol_0 | 2.3.1.0 | kb|g.3379.peg.448 | -
isohexadecanoyl-glycerol-3-phosphate O-acyltransferase | Glycerol-3-phosphate + fa6coa => CoA + 1-isohexadecanoyl-sn-glycerol 3-phosphate | cytosol_0 | 2.3.1.15 | (kb|g.3379.peg.692) and (kb|g.3379.peg.856) | -
12-methyl-tridecanoyl-ACP:[acyl-carrier-protein] transferase | CoA + 12-methyl-tridecanoyl-ACP <=> fa1coa + ACP | cytosol_0 | 2.3.1.0 | kb|g.3379.peg.448 | -
isotetradecanoyl-glycerol-3-phosphate O-acyltransferase | Glycerol-3-phosphate + fa1coa => CoA + 1-isotetradecanoyl-sn-glycerol 3-phosphate | cytosol_0 | 2.3.1.15 | (kb|g.3379.peg.692) and (kb|g.3379.peg.856) | -
12-methyl-tetra-decanoyl-ACP:[acyl-carrier-protein] transferase | CoA + 12-methyl-tetra-decanoyl-ACP <=> fa4coa + ACP | cytosol_0 | 2.3.1.0 | kb|g.3379.peg.448 | -
anteisopentadecanoyl-glycerol-3-phosphate O-acyltransferase | Glycerol-3-phosphate + fa4coa => CoA + 1-anteisopentadecanoyl-sn-glycerol 3-phosphate | cytosol_0 | 2.3.1.15 | (kb|g.3379.peg.692) and (kb|g.3379.peg.856) | -
2-methylbutanoyl-CoA:[acyl-carrier-protein] transferase | 2-Methylbutyryl-CoA + ACP <=> CoA + 2-methylbutyryl-ACP | cytosol_0 | 2.3.1.0 | kb|g.3379.peg.448 | -
4-methyl-3-oxo-hexanoyl-ACP:malonyl-[acyl-carrier-protein] C-acyltransferase (decarboxylating) | H+ + Malonyl-acyl-carrierprotein- + 2-methylbutyryl-ACP => CO2 + ACP + 4-methyl-3-oxo-hexanoyl-ACP | cytosol_0 | 2.3.1.0 | (kb|g.3379.peg.775) and (kb|g.3379.peg.176) | -
tetradecanoyl-ACP:[acyl-carrier-protein] transferase | CoA + Myristoyl-ACP <=> Myristoyl-CoA + ACP | cytosol_0 | - | kb|g.3379.peg.448 | -
15-methyl-hexa-decanoyl-ACP:[acyl-carrier-protein] transferase | CoA + 15-methyl-hexa-decanoyl-ACP <=> fa11coa + ACP | cytosol_0 | 2.3.1.0 | kb|g.3379.peg.448 | -
isoheptadecanoyl-glycerol-3-phosphate O-acyltransferase | Glycerol-3-phosphate + fa11coa => CoA + 1-isoheptadecanoyl-sn-glycerol 3-phosphate | cytosol_0 | 2.3.1.15 | (kb|g.3379.peg.692) and (kb|g.3379.peg.856) | -
isoheptadecanoyl-1-acylglycerol-3-phosphate O-acyltransferase | fa11coa + 1-isoheptadecanoyl-sn-glycerol 3-phosphate => CoA + 1,2-diisoheptadecanoyl-sn-glycerol 3-phosphate | cytosol_0 | 2.3.1.51 | unknown gene | -
isoheptadecanoyl-Diacylglycerol kinase | ATP + 1,2-Diisoheptadecanoyl-sn-glycerol <=> ADP + 1,2-diisoheptadecanoyl-sn-glycerol 3-phosphate | cytosol_0 | 2.7.1.107 | kb|g.3379.peg.1192 | -
isoheptadecanoyl-phosphatidate cytidylyltransferase | CTP + 1,2-diisoheptadecanoyl-sn-glycerol 3-phosphate <=> PPi + CDP-1,2-diisoheptadecanoylglycerol | cytosol_0 | 2.7.7.41 | kb|g.3379.peg.2 | -
isoheptadecanoyl-CDPdiacylglycerol:sn-glycerol-3-phosphate 3-phosphatidyltransferase | Glycerol-3-phosphate + CDP-1,2-diisoheptadecanoylglycerol => CMP + Diisoheptadecanoylphosphatidylglycerophosphate | cytosol_0 | 2.7.8.5 | unknown gene | -
isoheptadecanoyl-Phosphatidylglycerophosphate phosphohydrolase | H2O + Diisoheptadecanoylphosphatidylglycerophosphate => Phosphate + H+ + Diisoheptadecanoylphosphatidylglycerol | cytosol_0 | 3.1.3.27 | kb|g.3379.peg.1534 | -
isoheptadecanoyl-CDPdiacylglycerol-serine O-phosphatidyltransferase | L-Serine + CDP-1,2-diisoheptadecanoylglycerol => CMP + H+ + Diisoheptadecanoylphosphatidylserine | cytosol_0 | 2.7.8.8 | unknown gene | -
isoheptadecanoyl-phosphatidylserine decarboxylase | 2 H+ + Diisoheptadecanoylphosphatidylserine => CO2 + Diisoheptadecanoylphosphatidylethanolamine | cytosol_0 | 4.1.1.65 | unknown gene | -
4-methyl-3-oxo-hexanoyl-ACP:NADP+ oxidoreductase | NADPH + H+ + 4-methyl-3-oxo-hexanoyl-ACP <=> NADP + 4-methyl-3-hydroxy-hexanoyl-ACP | cytosol_0 | 1.1.1.0 | (kb|g.3379.peg.233) or (kb|g.3379.peg.848) or (kb|g.3379.peg.436) or (kb|g.3379.peg.1390) | -
4-methyl-3-hydroxy-hexanoyl-ACP hydro-lyase | 4-methyl-3-hydroxy-hexanoyl-ACP <=> H2O + 4-methyl-trans-hex-2-enoyl-ACP | cytosol_0 | 4.2.1.0 | kb|g.3379.peg.29 | -
4-methyl-trans-hex-2-enoyl-ACP:NAD+ oxidoreductase (A-specific) | NADH + H+ + 4-methyl-trans-hex-2-enoyl-ACP => NAD + 4-methyl-hexanoyl-ACP | cytosol_0 | 1.3.1.0 | unknown gene | -
4-methyl-hexanoyl-ACP:malonyl-[acyl-carrier-protein] C-acyltransferase (decarboxylating) | H+ + Malonyl-acyl-carrierprotein- + 4-methyl-hexanoyl-ACP => CO2 + ACP + 6-methyl-3-oxo-octanoyl-ACP | cytosol_0 | 2.3.1.0 | (kb|g.3379.peg.775) and (kb|g.3379.peg.176) | -
6-methyl-3-oxo-octanoyl-ACP:NADP+ oxidoreductase | NADPH + H+ + 6-methyl-3-oxo-octanoyl-ACP <=> NADP + 6-methyl-3-hydroxy-octanoyl-ACP | cytosol_0 | 1.1.1.0 | (kb|g.3379.peg.233) or (kb|g.3379.peg.848) or (kb|g.3379.peg.436) or (kb|g.3379.peg.1390) | -
6-methyl-3-hydroxy-octanoyl-ACP hydro-lyase | 6-methyl-3-hydroxy-octanoyl-ACP <=> H2O + 6-methyl-trans-oct-2-enoyl-ACP | cytosol_0 | 4.2.1.0 | kb|g.3379.peg.29 | -
6-methyl-trans-oct-2-enoyl-ACP:NADP+ oxidoreductase (A-specific) | NADPH + H+ + 6-methyl-trans-oct-2-enoyl-ACP => NADP + 6-methyl-octanoyl-ACP | cytosol_0 | 1.3.1.0 | unknown gene | -
6-methyl-octanoyl-ACP:malonyl-[acyl-carrier-protein] C-acyltransferase (decarboxylating) | H+ + Malonyl-acyl-carrierprotein- + 6-methyl-octanoyl-ACP => CO2 + ACP + 8-methyl-3-oxo-decanoyl-ACP | cytosol_0 | 2.3.1.0 | (kb|g.3379.peg.775) and (kb|g.3379.peg.176) | -
8-methyl-3-oxo-decanoyl-ACP:NADP+ oxidoreductase | NADPH + H+ + 8-methyl-3-oxo-decanoyl-ACP <=> NADP + 8-methyl-3-hydroxy-decanoyl-ACP | cytosol_0 | 1.1.1.0 | (kb|g.3379.peg.233) or (kb|g.3379.peg.848) or (kb|g.3379.peg.436) or (kb|g.3379.peg.1390) | -
8-methyl-3-hydroxy-decanoyl-ACP hydro-lyase | 8-methyl-3-hydroxy-decanoyl-ACP <=> H2O + 8-methyl-trans-dec-2-enoyl-ACP | cytosol_0 | 4.2.1.0 | kb|g.3379.peg.29 | -
8-methyl-trans-dec-2-enoyl-ACP:NADP+ oxidoreductase (A-specific) | NADPH + H+ + 8-methyl-trans-dec-2-enoyl-ACP => NADP + 8-methyl-decanoyl-ACP | cytosol_0 | 1.3.1.0 | unknown gene | -
8-methyl-decanoyl-ACP:malonyl-[acyl-carrier-protein] C-acyltransferase (decarboxylating) | H+ + Malonyl-acyl-carrierprotein- + 8-methyl-decanoyl-ACP => CO2 + ACP + 10-methyl-3-oxo-dodecanoyl-ACP | cytosol_0 | 2.3.1.0 | (kb|g.3379.peg.775) and (kb|g.3379.peg.176) | -
10-methyl-3-oxo-dodecanoyl-ACP:NADP+ oxidoreductase | NADPH + H+ + 10-methyl-3-oxo-dodecanoyl-ACP <=> NADP + 10-methyl-3-hydroxy-dodecanoyl-ACP | cytosol_0 | 1.1.1.0 | (kb|g.3379.peg.233) or (kb|g.3379.peg.848) or (kb|g.3379.peg.436) or (kb|g.3379.peg.1390) | -
10-methyl-3-hydroxy-dodecanoyl-ACP hydro-lyase | 10-methyl-3-hydroxy-dodecanoyl-ACP <=> H2O + 10-methyl-trans-dodec-2-enoyl-ACP | cytosol_0 | 4.2.1.0 | kb|g.3379.peg.29 | -
10-methyl-trans-dodec-2-enoyl-ACP:NADP+ oxidoreductase (A-specific) | NADPH + H+ + 10-methyl-trans-dodec-2-enoyl-ACP => NADP + 10-methyl-dodecanoyl-ACP | cytosol_0 | 1.3.1.0 | unknown gene | -
10-methyl-dodecanoyl-ACP:malonyl-[acyl-carrier-protein] C-acyltransferase (decarboxylating) | H+ + Malonyl-acyl-carrierprotein- + 10-methyl-dodecanoyl-ACP => CO2 + ACP + 12-methyl-3-oxo-tetra-decanoyl-ACP | cytosol_0 | 2.3.1.0 | (kb|g.3379.peg.775) and (kb|g.3379.peg.176) | -
12-methyl-3-oxo-tetra-decanoyl-ACP:NADP+ oxidoreductase | NADPH + H+ + 12-methyl-3-oxo-tetra-decanoyl-ACP <=> NADP + 12-methyl-3-hydroxy-tetra-decanoyl-ACP | cytosol_0 | 1.1.1.0 | (kb|g.3379.peg.233) or (kb|g.3379.peg.848) or (kb|g.3379.peg.436) or (kb|g.3379.peg.1390) | -
12-methyl-3-hydroxy-tetra-decanoyl-ACP hydro-lyase | 12-methyl-3-hydroxy-tetra-decanoyl-ACP <=> H2O + 12-methyl-trans-tetra-dec-2-enoyl-ACP | cytosol_0 | 4.2.1.0 | kb|g.3379.peg.29 | -
12-methyl-trans-tetra-dec-2-enoyl-ACP:NADP+ oxidoreductase (A-specific) | NADPH + H+ + 12-methyl-trans-tetra-dec-2-enoyl-ACP => NADP + 12-methyl-tetra-decanoyl-ACP | cytosol_0 | 1.3.1.0 | unknown gene | -
12-methyl-tetra-decanoyl-ACP:malonyl-[acyl-carrier-protein] C-acyltransferase (decarboxylating) | H+ + Malonyl-acyl-carrierprotein- + 12-methyl-tetra-decanoyl-ACP => CO2 + ACP + 14-methyl-3-oxo-hexa-decanoyl-ACP | cytosol_0 | 2.3.1.0 | (kb|g.3379.peg.775) and (kb|g.3379.peg.176) | -
14-methyl-3-oxo-hexa-decanoyl-ACP:NADP+ oxidoreductase | NADPH + H+ + 14-methyl-3-oxo-hexa-decanoyl-ACP <=> NADP + 14-methyl-3-hydroxy-hexa-decanoyl-ACP | cytosol_0 | 1.1.1.0 | (kb|g.3379.peg.233) or (kb|g.3379.peg.848) or (kb|g.3379.peg.436) or (kb|g.3379.peg.1390) | -
14-methyl-3-hydroxy-hexa-decanoyl-ACP hydro-lyase | 14-methyl-3-hydroxy-hexa-decanoyl-ACP <=> H2O + 14-methyl-trans-hexa-dec-2-enoyl-ACP | cytosol_0 | 4.2.1.0 | kb|g.3379.peg.29 | -
14-methyl-trans-hexa-dec-2-enoyl-ACP:NADP+ oxidoreductase (A-specific) | NADPH + H+ + 14-methyl-trans-hexa-dec-2-enoyl-ACP => NADP + 14-methyl-hexa-decanoyl-ACP | cytosol_0 | 1.3.1.0 | unknown gene | -
5-methyl-3-oxo-hexanoyl-ACP:NADP+ oxidoreductase | NADPH + H+ + 5-methyl-3-oxo-hexanoyl-ACP <=> NADP + 5-methyl-3-hydroxy-hexanoyl-ACP | cytosol_0 | 1.1.1.0 | (kb|g.3379.peg.233) or (kb|g.3379.peg.848) or (kb|g.3379.peg.436) or (kb|g.3379.peg.1390) | -
5-methyl-3-hydroxy-hexanoyl-ACP hydro-lyase | 5-methyl-3-hydroxy-hexanoyl-ACP <=> H2O + 5-methyl-trans-hex-2-enoyl-ACP | cytosol_0 | 4.2.1.0 | kb|g.3379.peg.29 | -
5-methyl-trans-hex-2-enoyl-ACP:NADP+ oxidoreductase (A-specific) | NADPH + H+ + 5-methyl-trans-hex-2-enoyl-ACP => NADP + 5-methyl-hexanoyl-ACP | cytosol_0 | 1.3.1.0 | unknown gene | -
5-methyl-hexanoyl-ACP:malonyl-[acyl-carrier-protein] C-acyltransferase (decarboxylating) | H+ + Malonyl-acyl-carrierprotein- + 5-methyl-hexanoyl-ACP => CO2 + ACP + 7-methyl-3-oxo-octanoyl-ACP | cytosol_0 | 2.3.1.0 | (kb|g.3379.peg.775) and (kb|g.3379.peg.176) | -
7-methyl-3-oxo-octanoyl-ACP:NADP+ oxidoreductase | NADPH + H+ + 7-methyl-3-oxo-octanoyl-ACP <=> NADP + 7-methyl-3-hydroxy-octanoyl-ACP | cytosol_0 | 1.1.1.0 | (kb|g.3379.peg.233) or (kb|g.3379.peg.848) or (kb|g.3379.peg.436) or (kb|g.3379.peg.1390) | -
7-methyl-3-hydroxy-octanoyl-ACP hydro-lyase | 7-methyl-3-hydroxy-octanoyl-ACP <=> H2O + 7-methyl-trans-oct-2-enoyl-ACP | cytosol_0 | 4.2.1.0 | kb|g.3379.peg.29 | -
7-methyl-trans-oct-2-enoyl-ACP:NADP+ oxidoreductase (A-specific) | NADPH + H+ + 7-methyl-trans-oct-2-enoyl-ACP => NADP + 7-methyl-octanoyl-ACP | cytosol_0 | 1.3.1.0 | unknown gene | -
7-methyl-octanoyl-ACP:malonyl-[acyl-carrier-protein] C-acyltransferase (decarboxylating) | H+ + Malonyl-acyl-carrierprotein- + 7-methyl-octanoyl-ACP => CO2 + ACP + 9-methyl-3-oxo-decanoyl-ACP | cytosol_0 | 2.3.1.0 | (kb|g.3379.peg.775) and (kb|g.3379.peg.176) | -
9-methyl-3-oxo-decanoyl-ACP:NADP+ oxidoreductase | NADPH + H+ + 9-methyl-3-oxo-decanoyl-ACP <=> NADP + 9-methyl-3-hydroxy-decanoyl-ACP | cytosol_0 | 1.1.1.0 | (kb|g.3379.peg.233) or (kb|g.3379.peg.848) or (kb|g.3379.peg.436) or (kb|g.3379.peg.1390) | -
9-methyl-3-hydroxy-decanoyl-ACP hydro-lyase | 9-methyl-3-hydroxy-decanoyl-ACP <=> H2O + 9-methyl-trans-dec-2-enoyl-ACP | cytosol_0 | 4.2.1.0 | kb|g.3379.peg.29 | -
9-methyl-trans-dec-2-enoyl-ACP:NADP+ oxidoreductase (A-specific) | NADPH + H+ + 9-methyl-trans-dec-2-enoyl-ACP => NADP + 9-methyl-decanoyl-ACP | cytosol_0 | 1.3.1.0 | unknown gene | -
9-methyl-decanoyl-ACP:malonyl-[acyl-carrier-protein] C-acyltransferase (decarboxylating) | H+ + Malonyl-acyl-carrierprotein- + 9-methyl-decanoyl-ACP => CO2 + ACP + 11-methyl-3-oxo-dodecanoyl-ACP | cytosol_0 | 2.3.1.0 | (kb|g.3379.peg.775) and (kb|g.3379.peg.176) | -
11-methyl-3-oxo-dodecanoyl-ACP:NADP+ oxidoreductase | NADPH + H+ + 11-methyl-3-oxo-dodecanoyl-ACP <=> NADP + 11-methyl-3-hydroxy-dodecanoyl-ACP | cytosol_0 | 1.1.1.0 | (kb|g.3379.peg.233) or (kb|g.3379.peg.848) or (kb|g.3379.peg.436) or (kb|g.3379.peg.1390) | -
11-methyl-3-hydroxy-dodecanoyl-ACP hydro-lyase | 11-methyl-3-hydroxy-dodecanoyl-ACP <=> H2O + 11-methyl-trans-dodec-2-enoyl-ACP | cytosol_0 | 4.2.1.0 | kb|g.3379.peg.29 | -
11-methyl-trans-dodec-2-enoyl-ACP:NADP+ oxidoreductase (A-specific) | NADPH + H+ + 11-methyl-trans-dodec-2-enoyl-ACP => NADP + 11-methyl-dodecanoyl-ACP | cytosol_0 | 1.3.1.0 | unknown gene | -
11-methyl-dodecanoyl-ACP:malonyl-[acyl-carrier-protein] C-acyltransferase (decarboxylating) | H+ + Malonyl-acyl-carrierprotein- + 11-methyl-dodecanoyl-ACP => CO2 + ACP + 13-methyl-3-oxo-tetra-decanoyl-ACP | cytosol_0 | 2.3.1.0 | (kb|g.3379.peg.775) and (kb|g.3379.peg.176) | -
13-methyl-3-oxo-tetra-decanoyl-ACP:NADP+ oxidoreductase | NADPH + H+ + 13-methyl-3-oxo-tetra-decanoyl-ACP <=> NADP + 13-methyl-3-hydroxy-tetra-decanoyl-ACP | cytosol_0 | 1.1.1.0 | (kb|g.3379.peg.233) or (kb|g.3379.peg.848) or (kb|g.3379.peg.436) or (kb|g.3379.peg.1390) | -
13-methyl-3-hydroxy-tetra-decanoyl-ACP hydro-lyase | 13-methyl-3-hydroxy-tetra-decanoyl-ACP <=> H2O + 13-methyl-trans-tetra-dec-2-enoyl-ACP | cytosol_0 | 4.2.1.0 | kb|g.3379.peg.29 | -
13-methyl-trans-tetra-dec-2-enoyl-ACP:NADP+ oxidoreductase (A-specific) | NADPH + H+ + 13-methyl-trans-tetra-dec-2-enoyl-ACP => NADP + 13-methyl-tetra-decanoyl-ACP | cytosol_0 | 1.3.1.0 | unknown gene | -
13-methyl-tetra-decanoyl-ACP:malonyl-[acyl-carrier-protein] C-acyltransferase (decarboxylating) | H+ + Malonyl-acyl-carrierprotein- + 13-methyl-tetra-decanoyl-ACP => CO2 + ACP + 15-methyl-3-oxo-hexa-decanoyl-ACP | cytosol_0 | 2.3.1.0 | (kb|g.3379.peg.775) and (kb|g.3379.peg.176) | -
15-methyl-3-oxo-hexa-decanoyl-ACP:NADP+ oxidoreductase | NADPH + H+ + 15-methyl-3-oxo-hexa-decanoyl-ACP <=> NADP + 15-methyl-3-hydroxy-hexa-decanoyl-ACP | cytosol_0 | 1.1.1.0 | (kb|g.3379.peg.233) or (kb|g.3379.peg.848) or (kb|g.3379.peg.436) or (kb|g.3379.peg.1390) | -
15-methyl-3-hydroxy-hexa-decanoyl-ACP hydro-lyase | 15-methyl-3-hydroxy-hexa-decanoyl-ACP <=> H2O + 15-methyl-trans-hexa-dec-2-enoyl-ACP | cytosol_0 | 4.2.1.0 | kb|g.3379.peg.29 | -
15-methyl-trans-hexa-dec-2-enoyl-ACP:NADP+ oxidoreductase (A-specific) | NADPH + H+ + 15-methyl-trans-hexa-dec-2-enoyl-ACP => NADP + 15-methyl-hexa-decanoyl-ACP | cytosol_0 | 1.3.1.0 | unknown gene | -
4-methyl-3-oxo-pentanoyl-ACP:NADP+ oxidoreductase | NADPH + H+ + 4-methyl-3-oxo-pentanoyl-ACP <=> NADP + 4-methyl-3-hydroxy-pentanoyl-ACP | cytosol_0 | 1.1.1.0 | (kb|g.3379.peg.233) or (kb|g.3379.peg.848) or (kb|g.3379.peg.436) or (kb|g.3379.peg.1390) | -
4-methyl-3-hydroxy-pentanoyl-ACP hydro-lyase | 4-methyl-3-hydroxy-pentanoyl-ACP <=> H2O + 4-methyl-trans-pent-2-enoyl-ACP | cytosol_0 | 4.2.1.0 | kb|g.3379.peg.29 | -
Lysophospholipase L1 (2-acylglycerophosphotidate, n-C16:0) (periplasm) | H2O + 1-hexadecanoyl-sn-glycerol 3-phosphate <=> H+ + Glycerol-3-phosphate + Palmitate | cytosol_0 | 3.1.1.5 | kb|g.3379.peg.81 | -
glycerol-3-phosphate acyltransferase (C18:0) | Glycerol-3-phosphate + Octadecanoyl-ACP => ACP + 1-octadecanoyl-sn-glycerol 3-phosphate | cytosol_0 | 2.3.1.15 | (kb|g.3379.peg.692) and (kb|g.3379.peg.856) | -
Lysophospholipase L1 (2-acylglycerophosphotidate, n-C18:0) (periplasm) | H2O + 1-octadecanoyl-sn-glycerol 3-phosphate <=> H+ + Glycerol-3-phosphate + ocdca | cytosol_0 | 3.1.1.5 | kb|g.3379.peg.81 | -
Lysophospholipase L2 (2-acylglycerophosphotidate, n-C12:0) | H2O + 2-dodecanoyl-sn-glycerol 3-phosphate <=> H+ + Glycerol-3-phosphate + ddca | cytosol_0 | 3.1.1.5 | kb|g.3379.peg.81 | -
Lysophospholipase L2 (2-acylglycerophosphotidate, n-C16:1) | H2O + 2-hexadec-9-enoyl-sn-glycerol 3-phosphate <=> H+ + Glycerol-3-phosphate + hexadecenoate | cytosol_0 | 3.1.1.5 | kb|g.3379.peg.81 | -
glycerol-3-phosphate dehydrogenase (menaquinone-8) | Glycerol-3-phosphate + Menaquinone 8 => Glycerone-phosphate + Menaquinol 8 | cytosol_0 | 1.1.99.5 | kb|g.3379.peg.1245 | -
Glycerone phosphate phosphohydrolase (alkaline optimum) | H2O + Glycerone-phosphate => Phosphate + H+ + Glycerone | cytosol_0 | 3.1.3.1, 3.1.3.2 | kb|g.3379.peg.277 | -
Lysophospholipase L1 (2-acylglycerophosphotidate, n-C18:1) (periplasm) | H2O + 1-octadec-11-enoyl-sn-glycerol 3-phosphate <=> H+ + Glycerol-3-phosphate + octadecenoate | cytosol_0 | 3.1.1.5 | kb|g.3379.peg.81 | -
glycerol-3-phosphate acyltransferase (C18:1) | Glycerol-3-phosphate + Octadecenoyl-ACP => ACP + 1-octadec-11-enoyl-sn-glycerol 3-phosphate | cytosol_0 | 2.3.1.15 | (kb|g.3379.peg.692) and (kb|g.3379.peg.856) | -
glycerol-3-phosphate acyltransferase (C14:0) | Glycerol-3-phosphate + Myristoyl-ACP => ACP + 1-tetradecanoyl-sn-glycerol 3-phosphate | cytosol_0 | 2.3.1.15 | (kb|g.3379.peg.692) and (kb|g.3379.peg.856) | -
Lysophospholipase L2 (2-acylglycerophosphotidate, n-C14:0) | H2O + 2-tetradecanoyl-sn-glycerol 3-phosphate <=> H+ + Glycerol-3-phosphate + Myristic acid | cytosol_0 | 3.1.1.5 | kb|g.3379.peg.81 | -
Lysophospholipase L1 (2-acylglycerophosphotidate, n-C12:0) (periplasm) | H2O + 1-dodecanoyl-sn-glycerol 3-phosphate <=> H+ + Glycerol-3-phosphate + ddca | cytosol_0 | 3.1.1.5 | kb|g.3379.peg.81 | -
Lysophospholipase L2 (2-acylglycerophosphotidate, n-C16:0) | H2O + 2-hexadecanoyl-sn-glycerol 3-phosphate <=> H+ + Glycerol-3-phosphate + Palmitate | cytosol_0 | 3.1.1.5 | kb|g.3379.peg.81 | -
glycerol-3-phosphate acyltransferase (C14:1) | Glycerol-3-phosphate + Tetradecenoyl-ACP => ACP + 1-tetradec-7-enoyl-sn-glycerol 3-phosphate | cytosol_0 | 2.3.1.15 | (kb|g.3379.peg.692) and (kb|g.3379.peg.856) | -
Lysophospholipase L1 (2-acylglycerophosphotidate, n-C14:1) (periplasm) | H2O + 1-tetradec-7-enoyl-sn-glycerol 3-phosphate => H+ + Glycerol-3-phosphate + tetradecenoate | cytosol_0 | 3.1.1.5 | kb|g.3379.peg.81 | -
glycerol-3-phosphate acyltransferase (C12:0) | Glycerol-3-phosphate + Dodecanoyl-ACP => ACP + 1-dodecanoyl-sn-glycerol 3-phosphate | cytosol_0 | 2.3.1.15 | (kb|g.3379.peg.692) and (kb|g.3379.peg.856) | -
palmitoyl-glycerol-3-phosphate O-acyltransferase | Glycerol-3-phosphate + Palmitoyl-CoA => CoA + 1-hexadecanoyl-sn-glycerol 3-phosphate | cytosol_0 | 2.3.1.15 | (kb|g.3379.peg.692) and (kb|g.3379.peg.856) | -
glycerol-3-phosphate acyltransferase (C16:1) | Glycerol-3-phosphate + Hexadecenoyl-ACP => ACP + 1-hexadec-9-enoyl-sn-glycerol 3-phosphate | cytosol_0 | 2.3.1.15 | (kb|g.3379.peg.692) and (kb|g.3379.peg.856) | -
Phosphatidylglycerol synthase (n-C18:0) | Glycerol-3-phosphate + CDP-1,2-dioctadecanoylglycerol => CMP + Phosphatidylglycerophosphate dioctadecanoyl | cytosol_0 | 2.7.8.5 | unknown gene | -
phosphatidylglycerol phosphate phosphatase (n-C18:0) | H2O + Phosphatidylglycerophosphate dioctadecanoyl => Phosphate + H+ + Phosphatidylglycerol dioctadecanoyl | cytosol_0 | 3.1.3.27 | kb|g.3379.peg.1534 | -
Lysophospholipase L1 (2-acylglycerophosphoethanolamine, n-C14:1) (periplasm) | H2O + 1-Acyl-sn-glycero-3-phosphoethanolamine tetradec-7-enoyl <=> H+ + Glycerophosphoethanolamine + tetradecenoate | cytosol_0 | 3.1.1.5 | kb|g.3379.peg.81 | -
Lysophospholipase L1 (2-acylglycerophosphoethanolamine, n-C16:1) (periplasm) | H2O + 1-Acyl-sn-glycero-3-phosphoethanolamine hexadec-9-enoyl <=> H+ + Glycerophosphoethanolamine + hexadecenoate | cytosol_0 | 3.1.1.5 | kb|g.3379.peg.81 | -
Lysophospholipase L1 (2-acylglycerophosphoethanolamine, n-C18:1) (periplasm) | H2O + L-2-Lysophosphatidylethanolamine <=> H+ + Glycerophosphoethanolamine + octadecenoate | cytosol_0 | 3.1.1.5 | kb|g.3379.peg.81 | -
Lysophospholipase L2 (2-acylglycerophosphoethanolamine, n-C18:1) | H2O + 2-Acyl-sn-glycero-3-phosphoethanolamine octadec-11-enoyl <=> H+ + Glycerophosphoethanolamine + octadecenoate | cytosol_0 | 3.1.1.5 | kb|g.3379.peg.81 | -
Lysophospholipase L1 (2-acylglycerophosphoethanolamine, n-C12:0) (periplasm) | H2O + 1-Acyl-sn-glycero-3-phosphoethanolamine dodecanoyl <=> H+ + Glycerophosphoethanolamine + ddca | cytosol_0 | 3.1.1.5 | kb|g.3379.peg.81 | -
Lysophospholipase L1 (2-acylglycerophosphoethanolamine, n-C16:0) (periplasm) | H2O + 1-Acyl-sn-glycero-3-phosphoethanolamine hexadecanoyl <=> H+ + Palmitate + Glycerophosphoethanolamine | cytosol_0 | 3.1.1.5 | kb|g.3379.peg.81 | -
Lysophospholipase L2 (2-acylglycerophosphoethanolamine, n-C16:0) | H2O + 2-Acyl-sn-glycero-3-phosphoethanolamine (n-C16:0) <=> H+ + Palmitate + Glycerophosphoethanolamine | cytosol_0 | 3.1.1.5 | kb|g.3379.peg.81 | -
Lysophospholipase L2 (2-acylglycerophosphoglycerol, n-C16:0) | H2O + 2-Acyl-sn-glycero-3-phosphoglycerol hexadecanoyl <=> H+ + Palmitate + Glycerophosphoglycerol | cytosol_0 | 3.1.1.5 | kb|g.3379.peg.81 | -
Lysophospholipase L1 (2-acylglycerophosphoglycerol, n-C16:0) (periplasm) | H2O + 1-Acyl-sn-glycero-3-phosphoglycerol hexadecanoyl <=> H+ + Palmitate + Glycerophosphoglycerol | cytosol_0 | 3.1.1.5 | kb|g.3379.peg.81 | -
Lysophospholipase L2 (2-acylglycerophosphoglycerol, n-C18:0) | H2O + 2-Acyl-sn-glycero-3-phosphoglycerol octadecanoyl <=> H+ + ocdca + Glycerophosphoglycerol | cytosol_0 | 3.1.1.5 | kb|g.3379.peg.81 | -
Lysophospholipase L2 (2-acylglycerophosphoethanolamine, n-C18:0) | H2O + 2-Acyl-sn-glycero-3-phosphoethanolamine (n-C18:0) <=> H+ + Glycerophosphoethanolamine + ocdca | cytosol_0 | 3.1.1.5 | kb|g.3379.peg.81 | -
Lysophospholipase L2 (2-acylglycerophosphoethanolamine, n-C12:0) | H2O + 2-Acyl-sn-glycero-3-phosphoethanolamine dodecanoyl <=> H+ + Glycerophosphoethanolamine + ddca | cytosol_0 | 3.1.1.5 | kb|g.3379.peg.81 | -
Lysophospholipase L2 (2-acylglycerophosphoethanolamine, n-C16:1) | H2O + 2-Acyl-sn-glycero-3-phosphoethanolamine hexadec-9-enoyl <=> H+ + Glycerophosphoethanolamine + hexadecenoate | cytosol_0 | 3.1.1.5 | kb|g.3379.peg.81 | -
Lysophospholipase L1 (2-acylglycerophosphoethanolamine, n-C14:0) (periplasm) | H2O + 1-Acyl-sn-glycero-3-phosphoethanolamine tetradecanoyl <=> H+ + Glycerophosphoethanolamine + Myristic acid | cytosol_0 | 3.1.1.5 | kb|g.3379.peg.81 | -
Lysophospholipase L2 (2-acylglycerophosphoethanolamine, n-C14:0) | H2O + 2-Acyl-sn-glycero-3-phosphoethanolamine tetradecanoyl <=> H+ + Glycerophosphoethanolamine + Myristic acid | cytosol_0 | 3.1.1.5 | kb|g.3379.peg.81 | -